One subsystem of Path2Models BMID000000141111, a genome-scale metabolic model of Zunongwangia profunda (strain DSM 18752 / CCTCC AB 206139 / SM-A87): 3 reactions and 2 genes.
The model assigns no subsystems; reactions are grouped by the KEGG pathway of their KEGG reaction, so a group may be only a fragment of its pathway. Arrows are two-way because the pipeline did not curate directions.

1. 3-methylcrotonyl-CoA:acetyl-CoA C-acyltransferase, EC 2.3.1.16
   CoA + 5-methyl-3-oxo-4-hexenoyl-CoA <=> acetyl-CoA(4-) + 3-methylbut-2-enoyl-CoA  (intracellular)
   Genes: ZPR_RS11720 [ZPR_2468]

2. 7-methyl-3-oxo-6-octenoyl-CoA:acetyl-CoA C-acyltransferase, EC 2.3.1.-, 2.3.1.16
   CoA + 7-methyl-3-oxooct-6-enoyl-CoA OK <=> acetyl-CoA(4-) + 5-methylhex-4-enoyl-CoA  (intracellular)
   Genes: ZPR_RS11720 [ZPR_2468]

3. 3-hydroxy-3-(4-methylpent-3-en-1-yl)glutaryl-CoA acetate-lyase (7-methyl-3-oxooct-6-enoyl-CoA-forming), EC 4.1.3.26, 4.1.3.4
   4 H(+) + acetate + 7-methyl-3-oxooct-6-enoyl-CoA OK <=> 4 H(+) + 3-hydroxy-3-(4-methylpent-3-en-1-yl)glutaryl-CoA(5-)  (intracellular)
   Genes: ZPR_RS04150 [ZPR_0863]

Genes: ZPR_RS11720, ZPR_RS04150

Subsystem: Geraniol degradation